Pathway: Carbon fixation in photosynthetic organisms - Methylorubrum extorquens AM1
KEGG pathway mea00710
Organism: Methylorubrum extorquens AM1 (Prokaryotes > Bacteria > Alphaproteobacteria > Methylorubrum)
Genes are placed on KEGG's reference pathway by orthology. The organism may not use every step.
Class: Metabolism > Energy metabolism

CAM (Crassulacean acid metabolism), dark (module M00168, complete in this genome):
Step 1: Phosphoenolpyruvate + CO2 => Oxaloacetate. Orthophosphate + Oxaloacetate <=> H2O + Phosphoenolpyruvate + CO2 (R00345, EC 4.1.1.31). Catalysed by phosphoenolpyruvate carboxylase: ppc (Mex_1p1732), Mex_1p4982.
Step 2: Oxaloacetate => (S)-Malate. (S)-Malate + NAD+ <=> Oxaloacetate + NADH + H+ (R00342, EC 1.1.1.37). Catalysed by malate dehydrogenase: mdh (Mex_1p1537).

CAM (Crassulacean acid metabolism), light (module M00169, complete in this genome):
Step 1: (S)-Malate <=> Pyruvate + CO2. (S)-Malate + NADP+ <=> Pyruvate + CO2 + NADPH + H+ (R00216, EC 1.1.1.40). Catalysed by malate dehydrogenase (oxaloacetate-decarboxylating)(NADP+): dme (Mex_1p0594).
Step 2: Pyruvate => Phosphoenolpyruvate. ATP + Pyruvate + Orthophosphate <=> AMP + Phosphoenolpyruvate + Diphosphate (R00206, EC 2.7.9.1). Catalysed by pyruvate, orthophosphate dikinase: ppdK (Mex_1p3097).

Reductive pentose phosphate cycle (Calvin cycle) (module M00165, partly present):
Step 1: CO2 + D-Ribulose 1,5-bisphosphate => 3-Phospho-D-glycerate. Reaction R00024. No gene is listed for this step.
Step 2: 3-Phospho-D-glycerate => 3-Phospho-D-glyceroyl phosphate. ATP + 3-Phospho-D-glycerate <=> ADP + 3-Phospho-D-glyceroyl phosphate (R01512, EC 2.7.2.3). Catalysed by phosphoglycerate kinase: pgk (Mex_1p2369).
Step 3: 3-Phospho-D-glyceroyl phosphate => D-Glyceraldehyde 3-phosphate. D-Glyceraldehyde 3-phosphate + Orthophosphate + NAD+ <=> 3-Phospho-D-glyceroyl phosphate + NADH + H+ (R01061, EC 1.2.1.12). Catalysed by glyceraldehyde 3-phosphate dehydrogenase (phosphorylating): gapA (Mex_1p2367).
Step 4: D-Glyceraldehyde 3-phosphate <=> Glycerone phosphate (R01015, EC 5.3.1.1). Catalysed by triosephosphate isomerase (TIM): tpiA (Mex_1p5115).
Step 5: D-Glyceraldehyde 3-phosphate + Glycerone phosphate => D-Fructose 1,6-bisphosphate. D-Fructose 1,6-bisphosphate <=> Glycerone phosphate + D-Glyceraldehyde 3-phosphate (R01068, EC 4.1.2.13). Catalysed by fructose-bisphosphate aldolase, class II: cbbA (Mex_1p2370).
Step 6: D-Fructose 1,6-bisphosphate => D-Fructose 6-phosphate. D-Fructose 1,6-bisphosphate + H2O <=> D-Fructose 6-phosphate + Orthophosphate (R00762, EC 3.1.3.11). Catalysed by fructose-1,6-bisphosphatase I: cbbF (Mex_1p0757); fructose-1,6-bisphosphatase II / sedoheptulose-1,7-bisphosphatase: glpX (Mex_1p1940).
Step 7: D-Fructose 6-phosphate + D-Glyceraldehyde 3-phosphate <=> D-Erythrose 4-phosphate + D-Xylulose 5-phosphate (R01067, EC 2.2.1.1). Catalysed by transketolase: tkt (Mex_1p1861), Mex_1p2078, Mex_1p2079, tkt (Mex_1p4949).
Step 8: D-Erythrose 4-phosphate + Glycerone phosphate => Sedoheptulose 1,7-bisphosphate. Sedoheptulose 1,7-bisphosphate <=> Glycerone phosphate + D-Erythrose 4-phosphate (R01829, EC 4.1.2.13). Catalysed by fructose-bisphosphate aldolase, class II: cbbA.
Step 9: From the product of step 7: D-Erythrose 4-phosphate + D-Fructose 6-phosphate => Sedoheptulose 7-phosphate + D-Glyceraldehyde 3-phosphate. Sedoheptulose 7-phosphate + D-Glyceraldehyde 3-phosphate <=> D-Erythrose 4-phosphate + D-Fructose 6-phosphate (R08575, EC 2.2.1.2). Catalysed by transaldolase / glucose-6-phosphate isomerase: Mex_1p1862, Mex_1p4950.
Step 10: From the product of step 8: Sedoheptulose 1,7-bisphosphate => Sedoheptulose 7-phosphate. Sedoheptulose 1,7-bisphosphate + H2O <=> Sedoheptulose 7-phosphate + Orthophosphate (R01845, EC 3.1.3.11, 3.1.3.37). Catalysed by fructose-1,6-bisphosphatase II / sedoheptulose-1,7-bisphosphatase: glpX.
Step 11: Sedoheptulose 7-phosphate + D-Glyceraldehyde 3-phosphate <=> D-Ribose 5-phosphate + D-Xylulose 5-phosphate (R01641, EC 2.2.1.1). Catalysed by transketolase: tkt, Mex_1p2078, Mex_1p2079.
Step 12: D-Ribose 5-phosphate <=> D-Ribulose 5-phosphate (R01056, EC 5.3.1.6). Catalysed by ribose 5-phosphate isomerase A: rpiA (Mex_1p2299).
Step 13: From the product of step 11: D-Xylulose 5-phosphate => D-Ribulose 5-phosphate. D-Ribulose 5-phosphate <=> D-Xylulose 5-phosphate (R01529, EC 5.1.3.1). Catalysed by ribulose-phosphate 3-epimerase: rpe (Mex_1p0768).
Step 14: D-Ribulose 5-phosphate => D-Ribulose 1,5-bisphosphate. ATP + D-Ribulose 5-phosphate <=> ADP + D-Ribulose 1,5-bisphosphate (R01523, EC 2.7.1.19). Catalysed by phosphoribulokinase: prk (Mex_1p0758).

Further reactions:
Oxaloacetate => Phosphoenolpyruvate. ATP + Oxaloacetate <=> ADP + Phosphoenolpyruvate + CO2 (R00341, EC 4.1.1.49). Catalysed by phosphoenolpyruvate carboxykinase (ATP): pck (Mex_1p1533).

Compounds on the reference map, across all species:
H2O; CO2; Pyruvate; Oxaloacetate; L-Alanine; L-Aspartate; Phosphoenolpyruvate; D-Fructose 6-phosphate; Glycerone phosphate; D-Ribose 5-phosphate; D-Glyceraldehyde 3-phosphate; (S)-Malate; 3-Phospho-D-glycerate; D-Ribulose 5-phosphate; D-Xylulose 5-phosphate; 3-Phospho-D-glyceroyl phosphate; D-Erythrose 4-phosphate; D-Fructose 1,6-bisphosphate; Sedoheptulose 1,7-bisphosphate; D-Ribulose 1,5-bisphosphate; Sedoheptulose 7-phosphate

Modules complete in this genome:
CAM (Crassulacean acid metabolism), dark (M00168)
CAM (Crassulacean acid metabolism), light (M00169)

Related pathways:
Glycolysis / Gluconeogenesis; Phenylalanine, tyrosine and tryptophan biosynthesis; Glyoxylate and dicarboxylate metabolism; Other carbon fixation pathways
